Triacylglycerol Degradation TG(18:3(9Z,12Z,15Z)/18:2(9Z,12Z)/22:0) (SMP0013387, PW014251)

Organism: Arabidopsis thaliana
Category: Metabolite Pathway / Metabolic

Description
In higher plants, the primary seed storage reserve is triacylglycerol rather than carbohydrates. Thus, triacylglycerol degradation is an important pathway from which plants obtain energy for growth. First, triacylglycerol lipase, an enzyme localized to the oil body (storage vacuole) membrane, catalyzes the conversion of a triglyceride into a 1,2-diglyceride. Second, the predicted enzyme diglyceride lipase (coloured orange in the image) is theorized to catalyze the conversion of a 1,2-diglyceride iinto a 2-acylglycerol. Third, a 2-acylglycerol is spontaneously converted into a 1-monoglyceride. Fourth, acylhydrolase catalyzes the conversion of a 1-monoglyceride into glycerol. Fifth, glycerol kinase catalyzes the conversion of glycerol into glycerol 3-phosphate. Sixth, glycerol-3-phosphate dehydrogenase (coloured dark green in the image), localized to the mitochondrial inner membrane, catalyzes the conversion of glycerol 3-phosphate into glycerone phosphate.

Steps
1. TG(18:3(9Z,12Z,15Z)/18:2(9Z,12Z)/22:0) + Water => DG(18:3(9Z,12Z,15Z)/18:2(9Z,12Z)/0:0) + Hydrogen Ion + Behenic acid; catalyst: triacylglycerol lipase (SDP1); EC 3.1.1.3
2. DG(18:3(9Z,12Z,15Z)/18:2(9Z,12Z)/0:0) + Water => Alpha-Linolenic acid + Hydrogen Ion + MG(0:0/18:2(9Z,12Z)/0:0); catalyst: diglyceride lipase (?); EC 3.1.1.34/3.1.1.79
3. MG(0:0/18:2(9Z,12Z)/0:0) => MG(18:2(9Z,12Z)/0:0/0:0); spontaneous
4. Water + MG(18:2(9Z,12Z)/0:0/0:0) => Glycerol + Linoleic acid + Hydrogen Ion; catalyst: acylhydrolase (DSEL); EC 3.1.1.23
5. Glycerol + Adenosine triphosphate <=> Adenosine diphosphate + Hydrogen Ion + Glycerol 3-phosphate; catalyst: glycerol kinase (NHO1); EC 2.7.1.30
6. Transport: Glycerol 3-phosphate [Cytosol] => Glycerol 3-phosphate [Mitochondrial Inner Membrane]; transporter: glycerol 3-phosphate transporter (?)
7. Glycerol 3-phosphate + an electron-transfer quinone => Glycerone phosphate + electron-transfer quinol; catalyst: glycerol-3-phosphate dehydrogenase (SDP6); EC 1.1.5.3

Linked pathways
diacylglycerol and triacylglycerol biosynthesis via TG(18:3(9Z,12Z,15Z)/18:2(9Z,12Z)/22:0)

Proteins
glycerol kinase (NHO1, Q9M8L4); acylhydrolase (DSEL, O49523); glycerol 3-phosphate transporter (?, Z0Z000); glycerol-3-phosphate dehydrogenase (SDP6, Q9SS48); diglyceride lipase (?, Z0Z000); triacylglycerol lipase (SDP1, Q9LZA6)

Metabolites
Adenosine diphosphate; Adenosine triphosphate; Alpha-Linolenic acid; Behenic acid; DG(18:3(9Z,12Z,15Z)/18:2(9Z,12Z)/0:0); Glycerol; Glycerol 3-phosphate; Glycerone phosphate; Hydrogen Ion; Linoleic acid; MG(0:0/18:2(9Z,12Z)/0:0); MG(18:2(9Z,12Z)/0:0/0:0); TG(18:3(9Z,12Z,15Z)/18:2(9Z,12Z)/22:0); Water; an electron-transfer quinone; electron-transfer quinol

References
PMID 22303259, PMID 21477884, PMID 14756771, PMID 12586344, PMID 11130712, PMID 27862469, PMID 11130713